ijo1366_netrxn_irreversible2 (dmccloskey/SBaaS): Glycolysis/Gluconeogenesis
Organism: Escherichia coli str. K-12 substr. MG1655
25 reactions and 28 genes.

reaction | equation | compartment | EC | gene rule | PMID
ENO: enolase | D-Glycerate 2-phosphate → H2O + Phosphoenolpyruvate | cytoplasm | 4.2.1.11 | eno | -
PYK: pyruvate kinase | H+ + Phosphoenolpyruvate + ADP → Pyruvate + ATP | cytoplasm | 2.7.1.40 | pykA or pykF | -
PDH: pyruvate dehydrogenase | Pyruvate + NAD+ + CoA → CO2 + Acetyl-CoA + NADH | cytoplasm | 1.2.1, 1.2.1.51, 1.2.4.1 | aceE and aceF and lpd | -
PPS: phosphoenolpyruvate synthase | Pyruvate + H2O + ATP → 2 H+ + Phosphate + AMP + Phosphoenolpyruvate | cytoplasm | 2.7.9.2 | ppsA | -
ENO_reverse | H2O + Phosphoenolpyruvate → D-Glycerate 2-phosphate | cytoplasm | - | eno | -
PGM: phosphoglycerate mutase | D-Glycerate 2-phosphate → 3-Phospho-D-glycerate | cytoplasm | 5.4.2.1, 5.4.2.11, 5.4.2.12 | gpmM or ytjC or gpmA | -
PGK: phosphoglycerate kinase | ATP + 3-Phospho-D-glycerate → 3-Phospho-D-glyceroyl phosphate + ADP | cytoplasm | 2.7.2.3 | pgk | -
GAPD_reverse | H+ + 3-Phospho-D-glyceroyl phosphate + NADH → Phosphate + NAD+ + Glyceraldehyde 3-phosphate | cytoplasm | - | gapA | -
GAPD: glyceraldehyde-3-phosphate dehydrogenase | Phosphate + NAD+ + Glyceraldehyde 3-phosphate → H+ + NADH + 3-Phospho-D-glyceroyl phosphate | cytoplasm | 1.2.1.12, 1.2.1.59 | gapA | -
PGK_reverse | 3-Phospho-D-glyceroyl phosphate + ADP → ATP + 3-Phospho-D-glycerate | cytoplasm | - | pgk | -
PGM_reverse | 3-Phospho-D-glycerate → D-Glycerate 2-phosphate | cytoplasm | - | gpmM or ytjC or gpmA | -
FBA_reverse | Dihydroxyacetone phosphate + Glyceraldehyde 3-phosphate → D-Fructose 1,6-bisphosphate | cytoplasm | - | fbaB or ydjI or fbaA | -
FBA: fructose-bisphosphate aldolase | D-Fructose 1,6-bisphosphate → Dihydroxyacetone phosphate + Glyceraldehyde 3-phosphate | cytoplasm | 4.1.2.13 | fbaB or ydjI or fbaA | -
TPI: triose-phosphate isomerase | Dihydroxyacetone phosphate → Glyceraldehyde 3-phosphate | cytoplasm | 5.3.1.1 | tpiA | -
TPI_reverse | Glyceraldehyde 3-phosphate → Dihydroxyacetone phosphate | cytoplasm | - | tpiA | -
FBP: fructose-bisphosphatase | H2O + D-Fructose 1,6-bisphosphate → Phosphate + D-Fructose 6-phosphate | cytoplasm | 3.1.3.11 | glpX or fbp or yggF | -
PFK: phosphofructokinase | D-Fructose 6-phosphate + ATP → H+ + D-Fructose 1,6-bisphosphate + ADP | cytoplasm | 2.7.1.11 | pfkA or pfkB | -
PGI_reverse | D-Fructose 6-phosphate → D-Glucose 6-phosphate | cytoplasm | - | pgi | -
G6PP: glucose-6-phosphate phosphatase | D-Glucose 6-phosphate + H2O → Phosphate + D-Glucose | cytoplasm | 3.1.3.58, 3.1.3.9 | ybiV | -
HEX1: hexokinase (D-glucose:ATP) | D-Glucose + ATP → H+ + D-Glucose 6-phosphate + ADP | cytoplasm | 2.7.1.1, 2.7.1.2 | glk | -
PGI: glucose-6-phosphate isomerase | D-Glucose 6-phosphate → D-Fructose 6-phosphate | cytoplasm | 5.3.1.9 | pgi | -
GLBRAN2: 1,4-alpha-glucan branching enzyme (glycogen -> bglycogen) | Glycogen → branching glycogen | cytoplasm | 2.4.1.18 | glgB | -
GLCP2: glycogen phosphorylase | Phosphate + branching glycogen → D-Glucose 1-phosphate | cytoplasm | 2.4.1.1 | malP or glgP | -
GLDBRAN2: glycogen debranching enzyme (bglycogen -> glycogen) | branching glycogen → Glycogen | cytoplasm | 2.4.1.18 | glgX | -
GLCP: glycogen phosphorylase | Phosphate + Glycogen → D-Glucose 1-phosphate | cytoplasm | - | glgP or malP | -